GCF_001421705 (apachecolab/GEM-Generation-Pipeline): Iron uptake and metabolism
Organism: an organism or community that the file does not name
11 reactions and 10 genes.
The model file names no subsystems; reactions are grouped by the subsystem or pathway that their identifiers have in BiGG, VMH, KEGG or MetaCyc, so a group may be only a fragment of its pathway.

reaction | equation | compartment | EC | gene rule | PMID
CMCBTFtonex: Carboxymycobactin transport via ton system  extracellular | Iron(III) chelated carboxymycobactin T (R=8 carbon, final carbon is carboxyl group) [extracellular space] + H+ [periplasm] -> Iron(III) chelated carboxymycobactin T (R=8 carbon, final carbon is carboxyl group) [periplasm] + H+ [cytosol] | several | - | WP_055833244.1 and WP_055833320.1 and WP_055842150.1 | -
CMCBTFabcpp: Carboxymycobactin transport via ABC system  periplasm | ATP [cytosol] + Iron(III) chelated carboxymycobactin T (R=8 carbon, final carbon is carboxyl group) [periplasm] + H2O [cytosol] -> ADP [cytosol] + Iron(III) chelated carboxymycobactin T (R=8 carbon, final carbon is carboxyl group) [cytosol] + H+ [cytosol] + Phosphate [cytosol] | several | - | WP_055835536.1 | -
CMCBTFtpp: Carboxymycobactin secretion  to periplasm | Carboxymycobactin T (R=8 carbon, final carbon is carboxyl group) [cytosol] + H+ [periplasm] -> Carboxymycobactin T (R=8 carbon, final carbon is carboxyl group) [periplasm] + H+ [cytosol] | several | - | - | -
CMCBTFtex: Carboxymycobactin secretion  to extracellular | Carboxymycobactin T (R=8 carbon, final carbon is carboxyl group) [periplasm] + H+ [periplasm] -> Carboxymycobactin T (R=8 carbon, final carbon is carboxyl group) [extracellular space] + H+ [cytosol] | several | - | - | -
FE3DCIT2abcpp: Iron transport from ferric dicitrate via ABC system  periplasm | ATP [cytosol] + Fe(III)dicitrate [periplasm] + H2O [cytosol] -> ADP [cytosol] + Fe(III)dicitrate [cytosol] + H+ [cytosol] + Phosphate [cytosol] | several | - | WP_055835536.1 | -
FE3DCITCH: Ferric dicitrate chelation | 2 Citrate + Iron (Fe3+) <-> Fe(III)dicitrate | cytosol | - | none (spontaneous) | -
FE3DCITR3: Ferric dicitrate reductase  fmn | 2 Fe(III)dicitrate + Reduced FMN -> 4 Citrate + 2 Fe2+ + FMN C17H19N4O9P + 2 H+ | cytosol | - | WP_055836144.1 | -
FE3PYOVD2tonex: Ferrypioverdine  Pputida specific  Ton dependent transport | Ferrypyoverdine P putida KT2440 specific [extracellular space] + H+ [periplasm] -> Ferrypyoverdine P putida KT2440 specific [periplasm] + H+ [cytosol] | several | - | (WP_055833320.1 and WP_055836889.1 and WP_055842150.1) or (WP_055833320.1 and WP_055839601.1 and WP_055842150.1) | -
FE3PYOVDDR2: Ferrypyoverdine  dissociation reduction  Pputida specific | 2 Ferrypyoverdine P putida KT2440 specific + Reduced pyrroloquinoline-quinone <-> 2 Fe2+ + 2 H+ + Pyrroloquinoline-quinone + 2 Pyoverdine P putida specific | periplasm | - | - | -
PYOVD2tex: Pyoverdine export system | ATP [cytosol] + H2O [cytosol] + Pyoverdine P putida specific [periplasm] -> ADP [cytosol] + H+ [cytosol] + Phosphate [cytosol] + Pyoverdine P putida specific [extracellular space] | several | - | WP_055834113.1 and WP_055841188.1 and WP_082448607.1 | -
FE3PYOVDL2: Ferripyoverdine complex formation  P putida KT2440 specific | Iron (Fe3+) + Pyoverdine P putida specific <-> Ferrypyoverdine P putida KT2440 specific | extracellular space | - | none (spontaneous) | -